One subsystem of SRR9206067.asm1 (Gibbons-Lab/2021_microbiome_course_data), a genome-scale metabolic model of an organism or community that the file does not name: 16 reactions and 21 genes.
The model file names no subsystems; reactions are grouped by the subsystem or pathway that their identifiers have in BiGG, VMH, KEGG or MetaCyc, so a group may be only a fragment of its pathway.

reaction | equation | compartment | EC | gene rule | PMID
Oxoglutarate dehydrogenase (dihydrolipoamide S-succinyltransferase) | CoA + S Succinyldihydrolipoamide → Dihydrolipoamide + Succinyl-CoA | cytosol | 2.3.1.61 | k141_18_68 | -
Succinyl-CoA synthetase (ADP-forming) | ATP + CoA + Succinate ⇌ ADP + Phosphate + Succinyl-CoA | cytosol | 6.2.1.5 | k141_3_26 or (k141_57_79 and k141_57_80) | -
FRD | FADH2 + Fumarate → FAD + Succinate | cytosol | 1.3.5.1 | k141_3_22 | -
Fumarate reductase | Fumarate + Menaquinol 8 → Menaquinone 8 + Succinate | cytosol | - | k141_35_54 or k141_3_22 | -
Fumarate reductase | 2-Demethylmenaquinol 8 + Fumarate → 2-Demethylmenaquinone 8 + Succinate | cytosol | 1.3.99.1 | k141_35_54 or k141_3_22 | -
Fumarase | Fumarate + H2O ⇌ L-Malate | cytosol | 4.2.1.2 | k141_21_81 or k141_37_9 | -
Malate dehydrogenase | L-Malate + NAD+ ⇌ H+ + NADH + Oxaloacetate | cytosol | 1.1.1.299, 1.1.1.37 | k141_26_38 | -
Citrate synthase | Acetyl-CoA + H2O + Oxaloacetate → Citrate + CoA + H+ | cytosol | 2.3.3.1, 2.3.3.16, 2.3.3.3 | k141_54_287 | -
Aconitate hydratase | Citrate ⇌ Isocitrate | cytosol | 4.2.1.3 | k141_54_289 or (k141_33_92 and k141_33_94) | -
Aconitase (half-reaction B, Isocitrate hydro-lyase) | Cis-Aconitate + H2O ⇌ Isocitrate | cytosol | 4.2.1.3 | k141_54_289 | -
Isocitrate dehydrogenase (NADP) | Isocitrate + NADP+ ⇌ 2-Oxoglutarate + CO2 + NADPH | cytosol | 1.1.1.42 | k141_54_288 | -
2-Oxogluterate dehydrogenase | 2-Oxoglutarate + CoA + NAD+ → CO2 + NADH + Succinyl-CoA | cytosol | 1.2.1.52, 1.2.4.2, 1.8.1.4, 2.3.1.61 | k141_11_11 or k141_18_66 or k141_3_24 or (k141_18_66 and k141_18_68) or (k141_18_66 and k141_3_24) or (k141_18_68 and k141_3_24) | -
MNXR84838 | 2-Oxoglutarate + CoA + 2 Oxidized ferredoxin → CO2 + 2 Reduced ferredoxin + H+ + Succinyl-CoA | cytosol | - | k141_19_32 and k141_19_33 | -
2 oxoglutarate decarboxylase | 2-Oxoglutarate + H+ → CO2 + Succinic semialdehyde | cytosol | 4.1.1.71 | k141_20_107 or k141_33_42 | -
Aconitase (half-reaction A, Citrate hydro-lyase) | Citrate ⇌ Cis-Aconitate + H2O | cytosol | 4.2.1.3 | k141_54_289 | -
Succinate dehydrogenase | FADH2 + Fumarate → FAD + Succinate | cytosol | 1.3.5.1 | k141_35_54 or k141_3_22 | -

Subsystem: Citric Acid Cycle